blankName (QuantitativeBiology/ai-hackathon-humangem): Glucocorticoid biosynthesis
Organism: Homo sapiens
11 reactions and 8 genes.

1. Pregnenolone:NAD+ 3-oxidoreductase, EC 1.1.1.145
   NAD+ + pregnenolone -> H+ + NADH + pregn-5-ene-3,20-dione  (cytosol)
   Genes: HSD3B1 or HSD3B2
   Evidence: PMID 2243100, 2770297, 1944309, 12832414
   Rhea 43925, 43924; KEGG R02216; MetaNetX MNXR123732

2. MAR01980, EC 5.3.3.1
   pregn-5-ene-3,20-dione -> progesterone  (cytosol)
   Genes: HSD3B1 or HSD3B2
   Evidence: PMID 2243100, 2770297, 1944309, 12832414
   Rhea 43929, 43928; MetaNetX MNXR123733

3. MAR01981, EC 1.14.99.9
   H+ + NADPH + O2 + progesterone -> 17alpha-hydroxyprogesterone + H2O + NADP+  (cytosol)
   Genes: CYP17A1
   Evidence: PMID 10406467
   MetaNetX MNXR124743

4. MAR01985, EC 1.14.99.-
   17alpha-hydroxyprogesterone + NADPH + O2 -> 4-androstene-3,17-dione + acetate + H2O + NADP+  (cytosol)
   Genes: CYP17A1 or BCO2
   Evidence: PMID 7578007, 10049998, 10049998, 7578007
   Rhea 21628; KEGG R08206; MetaNetX MNXR102258

5. MAR01988, EC 1.14.99.10
   17alpha-hydroxyprogesterone + H+ + NADPH + O2 -> 11-deoxycortisol + H2O + NADP+  (cytosol)
   Genes: CYP21A2
   Evidence: PMID 3487786, 3038528
   MetaNetX MNXR124767

6. MAR01987, EC 1.14.99.-
   17alpha-hydroxyprogesterone + NADPH + O2 <-> 4-androstene-3,17-dione + acetate + H2O + NADP+  (endoplasmic reticulum)
   Genes: CYP17A1 or BCO2
   Evidence: PMID 7578007, 10049998, 10049998, 7578007
   Rhea 21628; KEGG R08206

7. steroid,reduced ferredoxin:oxygen oxidoreductase (11-hydroxylating), EC 1.14.15.4
   11-deoxycortisol + H+ + NADPH + O2 -> cortisol + H2O + NADP+  (mitochondria)
   Genes: CYP11B1 or CYP11B2
   Evidence: PMID 2592361, 1741400, 9536209
   KEGG R02843; MetaNetX MNXR107770, MNXR124769

8. MAR02000, EC 1.14.15.4, 1.14.99.-
   cortisol + H+ + 2 NADPH + O2 -> 11beta-hydroxyandrost-4-ene-3,17-dione + acetate + 2 H2O + 2 NADP+  (mitochondria)
   Genes: CYP17A1 or CYP11B1 or CYP11B2 or BCO2
   Evidence: PMID 10049998
   MetaNetX MNXR103723

9. Cortisol:NADP+ 11-oxidoreductase, EC 1.1.1.146
   cortisol + NADP+ -> cortisone + H+ + NADPH  (cytosol)
   Genes: HSD11B1
   Evidence: PMID 1885595
   Rhea 68616; KEGG R02836; MetaNetX MNXR107764

10. MAR01999, EC 1.14.15.4, 1.14.99.9
   cortisol + H+ + 2 NADPH + O2 -> 11beta-hydroxyandrost-4-ene-3,17-dione + acetate + 2 H2O + 2 NADP+  (cytosol)
   Genes: CYP17A1 or CYP11B1 or CYP11B2 or BCO2
   Evidence: PMID 10049998
   MetaNetX MNXR103723

11. MAR02001, EC 1.14.15.4, 1.14.99.-
   cortisol + H+ + 2 NADPH + O2 -> 11beta-hydroxyandrost-4-ene-3,17-dione + acetate + 2 H2O + 2 NADP+  (endoplasmic reticulum)
   Genes: CYP17A1 or CYP11B1 or CYP11B2 or BCO2
   Evidence: PMID 10049998
   MetaNetX MNXR103724

Genes: HSD3B1, HSD3B2, CYP17A1, BCO2, CYP21A2, CYP11B1, CYP11B2, HSD11B1